# Biosynthesis of secondary metabolites - Thauera humireducens SgZ-1 (part 1 of 3)
KEGG pathway thu01110
Organism: Thauera humireducens SgZ-1 (Prokaryotes > Bacteria > Betaproteobacteria > Thauera)
Genes are placed on KEGG's reference pathway by orthology. The organism may not use every step.
Class: Pathway map

Valine/isoleucine biosynthesis, pyruvate => valine / 2-oxobutanoate => isoleucine (module M00019, complete in this genome):
(1) Pyruvate <=> (S)-2-Acetolactate. (S)-2-Acetolactate + CO2 <=> 2 Pyruvate (R00226, EC 2.2.1.6). Catalysed by acetolactate synthase I/II/III large subunit: AC731_000680, AC731_009290; acetolactate synthase I/III small subunit: AC731_000685, AC731_009295.
(2) (S)-2-Acetolactate <=> 3-Hydroxy-3-methyl-2-oxobutanoic acid (R05071, EC 1.1.1.86). Catalysed by ketol-acid reductoisomerase: AC731_009300, AC731_018735.
(3) 3-Hydroxy-3-methyl-2-oxobutanoic acid <=> (R)-2,3-Dihydroxy-3-methylbutanoate. (R)-2,3-Dihydroxy-3-methylbutanoate + NADP+ <=> 3-Hydroxy-3-methyl-2-oxobutanoic acid + NADPH + H+ (R04440, EC 1.1.1.86). Catalysed by ketol-acid reductoisomerase: AC731_009300, AC731_018735.
* Alternative to steps 2-3: (S)-2-Acetolactate => (R)-2,3-Dihydroxy-3-methylbutanoate. (R)-2,3-Dihydroxy-3-methylbutanoate + NADP+ <=> (S)-2-Acetolactate + NADPH + H+ (R04439, EC 1.1.1.86). Catalysed by ketol-acid reductoisomerase: AC731_009300, AC731_018735.
(4) (R)-2,3-Dihydroxy-3-methylbutanoate <=> 3-Methyl-2-oxobutanoic acid. (R)-2,3-Dihydroxy-3-methylbutanoate <=> 3-Methyl-2-oxobutanoic acid + H2O (R04441, EC 4.2.1.9). Catalysed by dihydroxy-acid dehydratase: AC731_012010.
(5) 3-Methyl-2-oxobutanoic acid <=> L-Valine. L-Valine + 2-Oxoglutarate <=> 3-Methyl-2-oxobutanoic acid + L-Glutamate (R01214, EC 2.6.1.42). Catalysed by branched-chain amino acid aminotransferase: AC731_019215.
(6) New starting compound: 2-Oxobutanoate <=> (S)-2-Aceto-2-hydroxybutanoate. Pyruvate + 2-Oxobutanoate <=> (S)-2-Aceto-2-hydroxybutanoate + CO2 (R08648, EC 2.2.1.6). Catalysed by acetolactate synthase I/II/III large subunit: AC731_000680, AC731_009290; acetolactate synthase I/III small subunit: AC731_000685, AC731_009295.
(7) (S)-2-Aceto-2-hydroxybutanoate <=> (R)-3-Hydroxy-3-methyl-2-oxopentanoate (R05069, EC 1.1.1.86). Catalysed by ketol-acid reductoisomerase: AC731_009300, AC731_018735.
(8) (R)-3-Hydroxy-3-methyl-2-oxopentanoate <=> (R)-2,3-Dihydroxy-3-methylpentanoate. (R)-2,3-Dihydroxy-3-methylpentanoate + NADP+ <=> (R)-3-Hydroxy-3-methyl-2-oxopentanoate + NADPH + H+ (R05068, EC 1.1.1.86). Catalysed by ketol-acid reductoisomerase: AC731_009300, AC731_018735.
(9) (R)-2,3-Dihydroxy-3-methylpentanoate <=> (S)-3-Methyl-2-oxopentanoic acid. (R)-2,3-Dihydroxy-3-methylpentanoate <=> (S)-3-Methyl-2-oxopentanoic acid + H2O (R05070, EC 4.2.1.9). Catalysed by dihydroxy-acid dehydratase: AC731_012010.
(10) (S)-3-Methyl-2-oxopentanoic acid <=> L-Isoleucine. L-Isoleucine + 2-Oxoglutarate <=> (S)-3-Methyl-2-oxopentanoic acid + L-Glutamate (R02199, EC 2.6.1.42). Catalysed by branched-chain amino acid aminotransferase: AC731_019215.

Histidine biosynthesis, PRPP => histidine (module M00026, complete in this genome):
(1) 5-Phospho-alpha-D-ribose 1-diphosphate <=> 1-(5-Phospho-D-ribosyl)-ATP. 1-(5-Phospho-D-ribosyl)-ATP + Diphosphate <=> ATP + 5-Phospho-alpha-D-ribose 1-diphosphate (R01071, EC 2.4.2.17). Catalysed by ATP phosphoribosyltransferase: hisG (AC731_018065); ATP phosphoribosyltransferase regulatory subunit: hisZ (AC731_018875).
(2) 1-(5-Phospho-D-ribosyl)-ATP <=> Phosphoribosyl-AMP. 1-(5-Phospho-D-ribosyl)-ATP + H2O <=> Phosphoribosyl-AMP + Diphosphate (R04035, EC 3.6.1.31). Catalysed by phosphoribosyl-ATP pyrophosphohydrolase: AC731_018105.
(3) Phosphoribosyl-AMP <=> 5-(5-Phospho-D-ribosylaminoformimino)-1-(5-phosphoribosyl)-imidazole-4-carboxamide. Phosphoribosyl-AMP + H2O <=> 5-(5-Phospho-D-ribosylaminoformimino)-1-(5-phosphoribosyl)-imidazole-4-carboxamide (R04037, EC 3.5.4.19). Catalysed by phosphoribosyl-AMP cyclohydrolase: hisI (AC731_018100).
(4) 5-(5-Phospho-D-ribosylaminoformimino)-1-(5-phosphoribosyl)-imidazole-4-carboxamide <=> N-(5'-Phospho-D-1'-ribulosylformimino)-5-amino-1-(5''-phospho-D-ribosyl)-4-imidazolecarboxamide (R04640, EC 5.3.1.16). Catalysed by phosphoribosylformimino-5-aminoimidazole carboxamide ribotide isomerase: AC731_004900, AC731_018090.
(5) N-(5'-Phospho-D-1'-ribulosylformimino)-5-amino-1-(5''-phospho-D-ribosyl)-4-imidazolecarboxamide <=> D-erythro-1-(Imidazol-4-yl)glycerol 3-phosphate. N-(5'-Phospho-D-1'-ribulosylformimino)-5-amino-1-(5''-phospho-D-ribosyl)-4-imidazolecarboxamide + L-Glutamine <=> D-erythro-1-(Imidazol-4-yl)glycerol 3-phosphate + 1-(5'-Phosphoribosyl)-5-amino-4-imidazolecarboxamide + L-Glutamate (R04558, EC 4.3.2.10). Catalysed by imidazole glycerol-phosphate synthase subunit HisF: AC731_018095; imidazole glycerol-phosphate synthase subunit HisH: hisH (AC731_018085).
(6) D-erythro-1-(Imidazol-4-yl)glycerol 3-phosphate <=> 3-(Imidazol-4-yl)-2-oxopropyl phosphate. D-erythro-1-(Imidazol-4-yl)glycerol 3-phosphate <=> 3-(Imidazol-4-yl)-2-oxopropyl phosphate + H2O (R03457, EC 4.2.1.19). Catalysed by imidazoleglycerol-phosphate dehydratase: AC731_018080.
(7) 3-(Imidazol-4-yl)-2-oxopropyl phosphate <=> L-Histidinol phosphate. L-Histidinol phosphate + 2-Oxoglutarate <=> 3-(Imidazol-4-yl)-2-oxopropyl phosphate + L-Glutamate (R03243, EC 2.6.1.9). Catalysed by histidinol-phosphate aminotransferase: AC731_000845, AC731_018075.
(8) L-Histidinol phosphate <=> L-Histidinol. L-Histidinol phosphate + H2O <=> L-Histidinol + Orthophosphate (R03013, EC 3.1.3.15). Catalysed by histidinol-phosphatase: AC731_009225.
(9) L-Histidinol <=> L-Histidinal. L-Histidinol + NAD+ <=> L-Histidinal + NADH + H+ (R03012, EC 1.1.1.23). Catalysed by histidinol dehydrogenase: AC731_018070.
(10) L-Histidinal <=> L-Histidine. L-Histidinal + H2O + NAD+ <=> L-Histidine + NADH + H+ (R01163, EC 1.1.1.23). Catalysed by histidinol dehydrogenase: AC731_018070.

Heme biosynthesis, plants and bacteria, glutamate => heme (module M00121, complete in this genome):
(1) L-Glutamate <=> L-Glutamyl-tRNA(Glu). tRNA(Glu) + L-Glutamate + ATP <=> L-Glutamyl-tRNA(Glu) + Diphosphate + AMP (R05578, EC 6.1.1.17). Catalysed by glutamyl-tRNA synthetase: AC731_003010.
(2) L-Glutamyl-tRNA(Glu) <=> (S)-4-Amino-5-oxopentanoate. L-Glutamyl-tRNA(Glu) + NADPH + H+ <=> (S)-4-Amino-5-oxopentanoate + tRNA(Glu) + NADP+ (R04109, EC 1.2.1.70). Catalysed by glutamyl-tRNA reductase: AC731_010315.
(3) (S)-4-Amino-5-oxopentanoate <=> 5-Aminolevulinate. 5-Aminolevulinate <=> (S)-4-Amino-5-oxopentanoate (R02272, EC 5.4.3.8). Catalysed by glutamate-1-semialdehyde 2,1-aminomutase: AC731_012685.
(4) 5-Aminolevulinate <=> Porphobilinogen. 2 5-Aminolevulinate <=> Porphobilinogen + 2 H2O (R00036, EC 4.2.1.24). Catalysed by porphobilinogen synthase: AC731_009920.
(5) Porphobilinogen <=> Hydroxymethylbilane. 4 Porphobilinogen + H2O <=> Hydroxymethylbilane + 4 Ammonia (R00084, EC 2.5.1.61). Catalysed by hydroxymethylbilane synthase: AC731_010240.
(6) Hydroxymethylbilane <=> Uroporphyrinogen III. Hydroxymethylbilane <=> Uroporphyrinogen III + H2O (R03165, EC 4.2.1.75). Catalysed by uroporphyrinogen-III synthase: AC731_010235.
(7) Uroporphyrinogen III <=> Coproporphyrinogen III. Uroporphyrinogen III <=> Coproporphyrinogen III + 4 CO2 (R03197, EC 4.1.1.37). Catalysed by uroporphyrinogen decarboxylase: AC731_014815.
(8) Coproporphyrinogen III <=> Protoporphyrinogen IX. Coproporphyrinogen III + Oxygen <=> Protoporphyrinogen IX + 2 CO2 + 2 H2O (R03220, EC 1.3.3.3). Catalysed by coproporphyrinogen III oxidase: AC731_010220. Alternatively: Coproporphyrinogen III + 2 S-Adenosyl-L-methionine <=> Protoporphyrinogen IX + 2 CO2 + 2 L-Methionine + 2 5'-Deoxyadenosine (R06895, EC 1.3.98.3). Catalysed by oxygen-independent coproporphyrinogen III oxidase: AC731_000295.
(9) Protoporphyrinogen IX => Protoporphyrin. Protoporphyrinogen IX + 3 Acceptor <=> Protoporphyrin + 3 Reduced acceptor (R12605, EC 1.3.99.-). Catalysed by protoporphyrinogen IX oxidase: AC731_012930.
(10) Protoporphyrin <=> Heme. Protoporphyrin + Fe2+ <=> Heme + 2 H+ (R00310, EC 4.98.1.1). Catalysed by protoporphyrin/coproporphyrin ferrochelatase: AC731_001980.

Ubiquinone biosynthesis, prokaryotes, chorismate (+ polyprenyl-PP) => ubiquinol (module M00117, complete in this genome):
(1) Chorismate <=> 4-Hydroxybenzoate. 4-Hydroxybenzoate + Pyruvate <=> Chorismate (R01302, EC 4.1.3.40). Catalysed by chorismate lyase: AC731_017495.
(2) 4-Hydroxybenzoate + all-trans-Polyprenyl diphosphate <=> 4-Hydroxy-3-polyprenylbenzoate. all-trans-Polyprenyl diphosphate + 4-Hydroxybenzoate <=> 4-Hydroxy-3-polyprenylbenzoate + Diphosphate (R05000, EC 2.5.1.39). Catalysed by 4-hydroxybenzoate polyprenyltransferase: AC731_017500.
(3) 4-Hydroxy-3-polyprenylbenzoate <=> 2-Polyprenylphenol. 2-Polyprenylphenol + CO2 <=> 4-Hydroxy-3-polyprenylbenzoate (R04985, EC 4.1.1.98). Catalysed by 4-hydroxy-3-polyprenylbenzoate decarboxylase: AC731_017510; flavin prenyltransferase: AC731_013680.
(4) 2-Polyprenylphenol <=> 2-Polyprenyl-6-hydroxyphenol. 2-Polyprenylphenol + NADPH + H+ + Oxygen <=> 2-Polyprenyl-6-hydroxyphenol + NADP+ + H2O (R08768, EC 1.14.13.240). Catalysed by 2-polyprenylphenol 6-hydroxylase: AC731_012565.
(5) 2-Polyprenyl-6-hydroxyphenol <=> 2-Polyprenyl-6-methoxyphenol. 2-Polyprenyl-6-hydroxyphenol + S-Adenosyl-L-methionine <=> 2-Polyprenyl-6-methoxyphenol + S-Adenosyl-L-homocysteine (R08769, EC 2.1.1.222). Catalysed by 2-polyprenyl-6-hydroxyphenyl methylase / 3-demethylubiquinone-9 3-methyltransferase: AC731_001960.
(6) 2-Polyprenyl-6-methoxyphenol <=> 2-Methoxy-6-all-trans-polyprenyl-1,4-benzoquinol. 2-Polyprenyl-6-methoxyphenol + Oxygen <=> 2-Methoxy-6-all-trans-polyprenyl-1,4-benzoquinol + H2O (R12658, EC 1.14.13.-). Catalysed by 2-octaprenyl-6-methoxyphenol hydroxylase: AC731_010175.
(7) 2-Methoxy-6-all-trans-polyprenyl-1,4-benzoquinol <=> 5-Methoxy-2-methyl-3-(all-trans-polyprenyl)benzene-1,4-diol. S-Adenosyl-L-methionine + 2-Methoxy-6-all-trans-polyprenyl-1,4-benzoquinol <=> S-Adenosyl-L-homocysteine + 5-Methoxy-2-methyl-3-(all-trans-polyprenyl)benzene-1,4-diol (R09737, EC 2.1.1.201). Catalysed by demethylmenaquinone methyltransferase / 2-methoxy-6-polyprenyl-1,4-benzoquinol methylase: AC731_014045.
(8) 5-Methoxy-2-methyl-3-(all-trans-polyprenyl)benzene-1,4-diol <=> 3-Demethylubiquinol. 5-Methoxy-2-methyl-3-(all-trans-polyprenyl)benzene-1,4-diol + Reduced acceptor + Oxygen <=> 3-Demethylubiquinol + Acceptor + H2O (R12067, EC 1.14.99.60). Catalysed by 3-demethoxyubiquinol 3-hydroxylase: AC731_019325.
(9) 3-Demethylubiquinol <=> Ubiquinol. S-Adenosyl-L-methionine + 3-Demethylubiquinol <=> S-Adenosyl-L-homocysteine + Ubiquinol (R12657, EC 2.1.1.64). Catalysed by 2-polyprenyl-6-hydroxyphenyl methylase / 3-demethylubiquinone-9 3-methyltransferase: AC731_001960.

Ubiquinone biosynthesis, O2-independent, prokaryotes, chorismate (+ polyprenyl-PP) => ubiquinol (module M00989, complete in this genome):
(1) Chorismate <=> 4-Hydroxybenzoate. Reaction R01302 (AC731_017495), as in step 1 of module M00117.
(2) 4-Hydroxybenzoate + all-trans-Polyprenyl diphosphate <=> 4-Hydroxy-3-polyprenylbenzoate. Reaction R05000 (AC731_017500), as in step 2 of module M00117.
(3) 4-Hydroxy-3-polyprenylbenzoate <=> 2-Polyprenylphenol. Reaction R04985 (AC731_017510, AC731_013680), as in step 3 of module M00117.
(4) 2-Polyprenylphenol <=> 2-Polyprenyl-6-hydroxyphenol. 2-Polyprenylphenol + Prephenate + Acceptor <=> 2-Polyprenyl-6-hydroxyphenol + Phenylpyruvate + CO2 + Reduced acceptor (R13439, EC 1.97.1.15). Catalysed by 2-(all-trans-polyprenyl)phenol 6-hydroxylase (prephenate) UbiU: AC731_016675; 2-(all-trans-polyprenyl)phenol 6-hydroxylase (prephenate) UbiV: AC731_016670.
(5) 2-Polyprenyl-6-hydroxyphenol <=> 2-Polyprenyl-6-methoxyphenol. Reaction R08769 (AC731_001960), as in step 5 of module M00117.
(6) 2-Polyprenyl-6-methoxyphenol <=> 2-Methoxy-6-all-trans-polyprenyl-1,4-benzoquinol. 2-Polyprenyl-6-methoxyphenol + Prephenate + Acceptor <=> 2-Methoxy-6-all-trans-polyprenyl-1,4-benzoquinol + Phenylpyruvate + CO2 + Reduced acceptor (R13440, EC 1.97.1.15). Catalysed by 2-(all-trans-polyprenyl)phenol 6-hydroxylase (prephenate) UbiU: AC731_016675; 2-(all-trans-polyprenyl)phenol 6-hydroxylase (prephenate) UbiV: AC731_016670.
(7) 2-Methoxy-6-all-trans-polyprenyl-1,4-benzoquinol <=> 5-Methoxy-2-methyl-3-(all-trans-polyprenyl)benzene-1,4-diol. Reaction R09737 (AC731_014045), as in step 7 of module M00117.
(8) 5-Methoxy-2-methyl-3-(all-trans-polyprenyl)benzene-1,4-diol <=> 3-Demethylubiquinol. 5-Methoxy-2-methyl-3-(all-trans-polyprenyl)benzene-1,4-diol + Prephenate + Acceptor <=> 3-Demethylubiquinol + Phenylpyruvate + CO2 + Reduced acceptor (R13441, EC 1.97.1.15). Catalysed by 2-(all-trans-polyprenyl)phenol 6-hydroxylase (prephenate) UbiU: AC731_016675; 2-(all-trans-polyprenyl)phenol 6-hydroxylase (prephenate) UbiV: AC731_016670.
(9) 3-Demethylubiquinol <=> Ubiquinol. Reaction R12657 (AC731_001960), as in step 9 of module M00117.

Shikimate pathway, phosphoenolpyruvate + erythrose-4P => chorismate (module M00022, complete in this genome):
(1) Phosphoenolpyruvate + D-Erythrose 4-phosphate <=> 2-Dehydro-3-deoxy-D-arabino-heptonate 7-phosphate. Phosphoenolpyruvate + D-Erythrose 4-phosphate + H2O <=> 2-Dehydro-3-deoxy-D-arabino-heptonate 7-phosphate + Orthophosphate (R01826, EC 2.5.1.54). Catalysed by 3-deoxy-7-phosphoheptulonate synthase: AC731_004460, AC731_009760.
(2) 2-Dehydro-3-deoxy-D-arabino-heptonate 7-phosphate <=> 3-Dehydroquinate. 2-Dehydro-3-deoxy-D-arabino-heptonate 7-phosphate <=> 3-Dehydroquinate + Orthophosphate (R03083, EC 4.2.3.4). Catalysed by 3-dehydroquinate synthase: AC731_017575.
(3) 3-Dehydroquinate <=> 3-Dehydroshikimate. 3-Dehydroquinate <=> 3-Dehydroshikimate + H2O (R03084, EC 4.2.1.10). Catalysed by 3-dehydroquinate dehydratase II: AC731_016875.
(4) 3-Dehydroshikimate <=> Shikimate. Shikimate + NADP+ <=> 3-Dehydroshikimate + NADPH + H+ (R02413, EC 1.1.1.25). Catalysed by shikimate dehydrogenase: aroE (AC731_012670).
(5) Shikimate <=> Shikimate 3-phosphate. ATP + Shikimate <=> ADP + Shikimate 3-phosphate (R02412, EC 2.7.1.71). Catalysed by shikimate kinase: AC731_017570.
(6) Shikimate 3-phosphate <=> 5-O-(1-Carboxyvinyl)-3-phosphoshikimate. Phosphoenolpyruvate + Shikimate 3-phosphate <=> Orthophosphate + 5-O-(1-Carboxyvinyl)-3-phosphoshikimate (R03460, EC 2.5.1.19). Catalysed by 3-phosphoshikimate 1-carboxyvinyltransferase: AC731_000855.
(7) 5-O-(1-Carboxyvinyl)-3-phosphoshikimate <=> Chorismate. 5-O-(1-Carboxyvinyl)-3-phosphoshikimate <=> Chorismate + Orthophosphate (R01714, EC 4.2.3.5). Catalysed by chorismate synthase: AC731_000690.

Tryptophan biosynthesis, chorismate => tryptophan (module M00023, complete in this genome):
(1) Chorismate <=> Anthranilate. Chorismate + Ammonia <=> Anthranilate + Pyruvate + H2O (R00985, EC 4.1.3.27). Catalysed by anthranilate synthase component I: AC731_018185; anthranilate synthase component II: AC731_018190. Alternatively: Chorismate + L-Glutamine <=> Anthranilate + Pyruvate + L-Glutamate (R00986, EC 4.1.3.27). Catalysed by anthranilate synthase component I: AC731_018185; anthranilate synthase component II: AC731_018190.
(2) Anthranilate <=> N-(5-Phospho-D-ribosyl)anthranilate. N-(5-Phospho-D-ribosyl)anthranilate + Diphosphate <=> Anthranilate + 5-Phospho-alpha-D-ribose 1-diphosphate (R01073, EC 2.4.2.18). Catalysed by anthranilate phosphoribosyltransferase: trpD (AC731_018195).
(3) N-(5-Phospho-D-ribosyl)anthranilate <=> 1-(2-Carboxyphenylamino)-1-deoxy-D-ribulose 5-phosphate (R03509, EC 5.3.1.24). Catalysed by phosphoribosylanthranilate isomerase: AC731_000745.
(4) 1-(2-Carboxyphenylamino)-1-deoxy-D-ribulose 5-phosphate <=> Indoleglycerol phosphate. 1-(2-Carboxyphenylamino)-1-deoxy-D-ribulose 5-phosphate <=> Indoleglycerol phosphate + CO2 + H2O (R03508, EC 4.1.1.48). Catalysed by indole-3-glycerol phosphate synthase: trpC (AC731_018200).
(5) Indoleglycerol phosphate <=> L-Tryptophan. L-Serine + Indoleglycerol phosphate <=> L-Tryptophan + D-Glyceraldehyde 3-phosphate + H2O (R02722, EC 4.2.1.20). Catalysed by tryptophan synthase alpha chain: AC731_000755; tryptophan synthase beta chain: AC731_000750; tryptophan synthase beta chain: AC731_012515.

Glyoxylate cycle (module M00012, complete in this genome):
(1) Acetyl-CoA + Oxaloacetate <=> Citrate. Citrate + CoA <=> Acetyl-CoA + H2O + Oxaloacetate (R00351, EC 2.3.3.1). Catalysed by citrate synthase: gltA (AC731_003320).
(2) Citrate <=> cis-Aconitate. Citrate <=> cis-Aconitate + H2O (R01325, EC 4.2.1.3). Catalysed by aconitate hydratase 2 / 2-methylisocitrate dehydratase: AC731_003225.
(3) cis-Aconitate <=> Isocitrate. Isocitrate <=> cis-Aconitate + H2O (R01900, EC 4.2.1.3). Catalysed by aconitate hydratase 2 / 2-methylisocitrate dehydratase: AC731_003225.
(4) Isocitrate <=> Glyoxylate. Isocitrate <=> Succinate + Glyoxylate (R00479, EC 4.1.3.1). Catalysed by isocitrate/methylisocitrate lyase: AC731_000035.
(5) Acetyl-CoA + Glyoxylate <=> (S)-Malate. (S)-Malate + CoA <=> Acetyl-CoA + H2O + Glyoxylate (R00472, EC 2.3.3.9). Catalysed by malate synthase: AC731_007925.
(6) (S)-Malate <=> Oxaloacetate. (S)-Malate + NAD+ <=> Oxaloacetate + NADH + H+ (R00342, EC 1.1.1.37). Catalysed by malate dehydrogenase: AC731_003285.

Threonine biosynthesis, aspartate => homoserine => threonine (module M00018, complete in this genome):
(1) L-Aspartate <=> 4-Phospho-L-aspartate. ATP + L-Aspartate <=> ADP + 4-Phospho-L-aspartate (R00480, EC 2.7.2.4). Catalysed by aspartate kinase: AC731_015875.
(2) 4-Phospho-L-aspartate <=> L-Aspartate 4-semialdehyde. L-Aspartate 4-semialdehyde + Orthophosphate + NADP+ <=> 4-Phospho-L-aspartate + NADPH + H+ (R02291, EC 1.2.1.11). Catalysed by aspartate-semialdehyde dehydrogenase: AC731_000725.
(3) L-Aspartate 4-semialdehyde <=> L-Homoserine. L-Homoserine + NAD+ <=> L-Aspartate 4-semialdehyde + NADH + H+ (R01773, EC 1.1.1.3). Catalysed by homoserine dehydrogenase: AC731_006140. Alternatively: L-Homoserine + NADP+ <=> L-Aspartate 4-semialdehyde + NADPH + H+ (R01775, EC 1.1.1.3). Catalysed by homoserine dehydrogenase: AC731_006140.
(4) L-Homoserine <=> O-Phospho-L-homoserine. ATP + L-Homoserine <=> ADP + O-Phospho-L-homoserine (R01771, EC 2.7.1.39). Catalysed by phosphoserine / homoserine phosphotransferase: thrH (AC731_015865); homoserine kinase type II: AC731_013260.
(5) O-Phospho-L-homoserine <=> L-Threonine. O-Phospho-L-homoserine + H2O <=> L-Threonine + Orthophosphate (R01466, EC 4.2.3.1). Catalysed by threonine synthase: AC731_006120.

Leucine biosynthesis, 2-oxoisovalerate => 2-oxoisocaproate (module M00432, complete in this genome):
(1) 3-Methyl-2-oxobutanoic acid + Acetyl-CoA <=> alpha-Isopropylmalate. alpha-Isopropylmalate + CoA <=> Acetyl-CoA + 3-Methyl-2-oxobutanoic acid + H2O (R01213, EC 2.3.3.13). Catalysed by 2-isopropylmalate synthase: AC731_009310, AC731_014170.
(2) alpha-Isopropylmalate <=> (2R,3S)-3-Isopropylmalate. alpha-Isopropylmalate <=> 2-Isopropylmaleate + H2O (R03968, EC 4.2.1.33). Catalysed by 3-isopropylmalate/(R)-2-methylmalate dehydratase large subunit: AC731_000705; 3-isopropylmalate/(R)-2-methylmalate dehydratase small subunit: AC731_000715. Then: (2R,3S)-3-Isopropylmalate <=> 2-Isopropylmaleate + H2O (R04001, EC 4.2.1.33). Catalysed by 3-isopropylmalate/(R)-2-methylmalate dehydratase large subunit: AC731_000705; 3-isopropylmalate/(R)-2-methylmalate dehydratase small subunit: AC731_000715.
(3) (2R,3S)-3-Isopropylmalate => 4-Methyl-2-oxopentanoate. (2R,3S)-3-Isopropylmalate + NAD+ <=> (2S)-2-Isopropyl-3-oxosuccinate + NADH + H+ (R04426, EC 1.1.1.85). Catalysed by 3-isopropylmalate dehydrogenase: AC731_000720. Then: 4-Methyl-2-oxopentanoate + CO2 <=> (2S)-2-Isopropyl-3-oxosuccinate (R01652). Non-enzymatic.

dTDP-L-Rha biosynthesis, Glc-1P => dTDP-L-Rha (module M00793, complete in this genome):
(1) D-Glucose 1-phosphate <=> dTDP-glucose. dTTP + D-Glucose 1-phosphate <=> Diphosphate + dTDP-glucose (R02328, EC 2.7.7.24). Catalysed by glucose-1-phosphate thymidylyltransferase: AC731_013225.
(2) dTDP-glucose <=> dTDP-4-oxo-6-deoxy-D-glucose. dTDP-glucose <=> dTDP-4-oxo-6-deoxy-D-glucose + H2O (R06513, EC 4.2.1.46). Catalysed by dTDP-glucose 4,6-dehydratase: AC731_004980.
(3) dTDP-4-oxo-6-deoxy-D-glucose <=> dTDP-4-dehydro-beta-L-rhamnose (R06514, EC 5.1.3.13). Catalysed by dTDP-4-dehydrorhamnose 3,5-epimerase: AC731_013230.
(4) dTDP-4-dehydro-beta-L-rhamnose <=> dTDP-L-rhamnose. dTDP-L-rhamnose + NADP+ <=> dTDP-4-dehydro-beta-L-rhamnose + NADPH + H+ (R02777, EC 1.1.1.133). Catalysed by dTDP-4-dehydrorhamnose reductase: AC731_004975, AC731_013175.

Phenylalanine biosynthesis, chorismate => phenylpyruvate => phenylalanine (module M00024, complete in this genome):
(1) Chorismate <=> Prephenate (R01715, EC 5.4.99.5). Catalysed by chorismate mutase / prephenate dehydratase: AC731_000840.
(2) Prephenate <=> Phenylpyruvate. Prephenate <=> Phenylpyruvate + H2O + CO2 (R01373, EC 4.2.1.51). Catalysed by chorismate mutase / prephenate dehydratase: AC731_000840.
(3) Phenylpyruvate <=> L-Phenylalanine. L-Phenylalanine + 2-Oxoglutarate <=> Phenylpyruvate + L-Glutamate (R00694, EC 2.6.1.57, 2.6.1.9). Catalysed by histidinol-phosphate aminotransferase: AC731_000845, AC731_018075; aromatic-amino-acid transaminase: AC731_006860.

Cysteine biosynthesis, serine => cysteine (module M00021, complete in this genome):
(1) L-Serine <=> O-Acetyl-L-serine. L-Serine + Acetyl-CoA <=> O-Acetyl-L-serine + CoA (R00586, EC 2.3.1.30). Catalysed by serine O-acetyltransferase: AC731_005230.
(2) O-Acetyl-L-serine + Hydrogen sulfide <=> L-Cysteine. O-Acetyl-L-serine + Hydrogen sulfide <=> L-Cysteine + Acetate (R00897, EC 2.5.1.47). Catalysed by cysteine synthase: AC731_015620.

Riboflavin biosynthesis, plants and bacteria, GTP => riboflavin/FMN/FAD (module M00125, partly present):
(1) GTP <=> 2,5-Diamino-6-(5-phospho-D-ribosylamino)pyrimidin-4(3H)-one. GTP + 4 H2O <=> Formate + 2,5-Diamino-6-(5-phospho-D-ribosylamino)pyrimidin-4(3H)-one + 2 Orthophosphate (R00425, EC 3.5.4.25). Catalysed by GTP cyclohydrolase II: AC731_007225; 3,4-dihydroxy 2-butanone 4-phosphate synthase / GTP cyclohydrolase II: AC731_013565.
(2) 2,5-Diamino-6-(5-phospho-D-ribosylamino)pyrimidin-4(3H)-one <=> 5-Amino-6-(5'-phosphoribosylamino)uracil. 2,5-Diamino-6-(5-phospho-D-ribosylamino)pyrimidin-4(3H)-one + H2O <=> 5-Amino-6-(5'-phosphoribosylamino)uracil + Ammonia (R03459, EC 3.5.4.26). Catalysed by diaminohydroxyphosphoribosylaminopyrimidine deaminase / 5-amino-6-(5-phosphoribosylamino)uracil reductase: AC731_007220, AC731_009840.
(3) 5-Amino-6-(5'-phosphoribosylamino)uracil <=> 5-Amino-6-(5'-phospho-D-ribitylamino)uracil. 5-Amino-6-(5'-phospho-D-ribitylamino)uracil + NADP+ <=> 5-Amino-6-(5'-phosphoribosylamino)uracil + NADPH + H+ (R03458, EC 1.1.1.193). Catalysed by diaminohydroxyphosphoribosylaminopyrimidine deaminase / 5-amino-6-(5-phosphoribosylamino)uracil reductase: AC731_007220, AC731_009840.
(4) 5-Amino-6-(5'-phospho-D-ribitylamino)uracil <=> 5-Amino-6-(1-D-ribitylamino)uracil. Reaction R07280. No gene is listed for this step.
(5) New starting compound: D-Ribulose 5-phosphate <=> L-3,4-Dihydroxybutan-2-one 4-phosphate. D-Ribulose 5-phosphate <=> L-3,4-Dihydroxybutan-2-one 4-phosphate + Formate (R07281, EC 4.1.99.12). Catalysed by 3,4-dihydroxy 2-butanone 4-phosphate synthase / GTP cyclohydrolase II: AC731_013565.
(6) 5-Amino-6-(1-D-ribitylamino)uracil + L-3,4-Dihydroxybutan-2-one 4-phosphate <=> 6,7-Dimethyl-8-(D-ribityl)lumazine. 5-Amino-6-(1-D-ribitylamino)uracil + L-3,4-Dihydroxybutan-2-one 4-phosphate <=> 6,7-Dimethyl-8-(D-ribityl)lumazine + 2 H2O + Orthophosphate (R04457, EC 2.5.1.78). Catalysed by 6,7-dimethyl-8-ribityllumazine synthase: AC731_013570.
(7) 6,7-Dimethyl-8-(D-ribityl)lumazine <=> Riboflavin. 2 6,7-Dimethyl-8-(D-ribityl)lumazine <=> Riboflavin + 5-Amino-6-(1-D-ribitylamino)uracil (R00066, EC 2.5.1.9). Catalysed by riboflavin synthase: AC731_013560.
(8) Riboflavin <=> FMN. ATP + Riboflavin <=> ADP + FMN (R00549, EC 2.7.1.26). Catalysed by riboflavin kinase / FMN adenylyltransferase: AC731_002305.
(9) FMN <=> FAD. ATP + FMN <=> Diphosphate + FAD (R00161, EC 2.7.7.2). Catalysed by riboflavin kinase / FMN adenylyltransferase: AC731_002305.

C5 isoprenoid biosynthesis, non-mevalonate pathway (module M00096, partly present):
(1) D-Glyceraldehyde 3-phosphate + Pyruvate <=> 1-Deoxy-D-xylulose 5-phosphate. Pyruvate + D-Glyceraldehyde 3-phosphate <=> 1-Deoxy-D-xylulose 5-phosphate + CO2 (R05636, EC 2.2.1.7). Catalysed by 1-deoxy-D-xylulose-5-phosphate synthase: AC731_002265.
(2) 1-Deoxy-D-xylulose 5-phosphate <=> 2-C-Methyl-D-erythritol 4-phosphate. 2-C-Methyl-D-erythritol 4-phosphate + NADP+ <=> 1-Deoxy-D-xylulose 5-phosphate + NADPH + H+ (R05688, EC 1.1.1.267). Catalysed by 1-deoxy-D-xylulose-5-phosphate reductoisomerase: AC731_005075.
(3) 2-C-Methyl-D-erythritol 4-phosphate <=> 4-(Cytidine 5'-diphospho)-2-C-methyl-D-erythritol. 2-C-Methyl-D-erythritol 4-phosphate + CTP <=> 4-(Cytidine 5'-diphospho)-2-C-methyl-D-erythritol + Diphosphate (R05633, EC 2.7.7.60). Catalysed by 2-C-methyl-D-erythritol 4-phosphate cytidylyltransferase: AC731_004510.
(4) 4-(Cytidine 5'-diphospho)-2-C-methyl-D-erythritol <=> 2-Phospho-4-(cytidine 5'-diphospho)-2-C-methyl-D-erythritol. 4-(Cytidine 5'-diphospho)-2-C-methyl-D-erythritol + ATP <=> 2-Phospho-4-(cytidine 5'-diphospho)-2-C-methyl-D-erythritol + ADP (R05634, EC 2.7.1.148). Catalysed by 4-diphosphocytidyl-2-C-methyl-D-erythritol kinase: ipk (AC731_012335).
(5) 2-Phospho-4-(cytidine 5'-diphospho)-2-C-methyl-D-erythritol <=> 2-C-Methyl-D-erythritol 2,4-cyclodiphosphate. 2-Phospho-4-(cytidine 5'-diphospho)-2-C-methyl-D-erythritol <=> 2-C-Methyl-D-erythritol 2,4-cyclodiphosphate + CMP (R05637, EC 4.6.1.12). Catalysed by 2-C-methyl-D-erythritol 2,4-cyclodiphosphate synthase: AC731_004515.
